One subsystem of 1118060.3 (emmamglass/ProbioticsAndWomensHealth), a genome-scale metabolic model of Enorma massiliensis phI: 38 reactions and 38 genes.
The model file names no subsystems; reactions are grouped by the subsystem or pathway that their identifiers have in BiGG, VMH, KEGG or MetaCyc, so a group may be only a fragment of its pathway.
The model names genes by KEGG entries, such as hwc:Hqrw_3371. These are probably homologs, not this organism's own genes.

- L-Glutamine + H2CO3 + H2O + 2 ATP → Carbamoylphosphate + 2 ADP + Phosphate + L-Glutamate + 2 H+ in the cytosol. CARBPSYN-RXN (EC 6.3.5.5), encoded by hwc:Hqrw_3371 or caer:CSV91_07760 or pbas:SMSP2_00602 or haxi:HAALTHF_04080n or caer:CSV91_07765.
- L-Aspartate + Carbamoylphosphate → Phosphate + H+ + N-Carbamoyl-L-aspartate in the cytosol. ASPCARBTRANS-RXN (EC 2.1.3.2), encoded by shi:Shel_11850.
- N-Carbamoyl-L-aspartate + H+ ⇌ H2O + S-Dihydroorotate in the cytosol. Dihydroorotase (EC 3.5.2.3), encoded by caer:CSV91_03375.
- S-Dihydroorotate + NAD ⇌ Orotate + NADH + H+ in the cytosol. (S)-Dihydroorotate:Nad+ Oxidoreductase (EC 1.3.1.14, 1.3.3.2), encoded by fac:FACI_IFERC01G0337 or caer:CSV91_03365.
- Orotidylic acid + PPi + H+ ⇌ PRPP + Orotate in the cytosol. OPRT (EC 2.4.2.10), encoded by pcat:Pcatena_11930 or acou:A5CBH24_14940.
- Uracil + PRPP → PPi + H+ + UMP in the cytosol. UMP diphosphorylase (EC 2.4.2.9), encoded by caer:CSV91_03385 or cgo:Corgl_0182.
- UMP + ATP + H+ ⇌ ADP + UDP in the cytosol. Ump Kinase (EC 2.7.4.14, 2.7.4.22, 2.7.4.4), encoded by eel:EUBELI_01147 or caer:CSV91_03015 or caer:CSV91_03445.
- ATP + CMP + H+ ⇌ CDP + ADP in the cytosol. Cytidylate Kinase (EC 2.7.4.14, 2.7.4.25), encoded by eel:EUBELI_01147 or caer:CSV91_03015.
- CDP + trdrd ⇌ H2O + dCDP + trdox in the cytosol. 2'-Deoxycytidine diphosphate:oxidized-thioredoxin 2'-oxidoreductase (EC 1.17.4.1), encoded by fsa:C5Q98_04470.
- dCMP + ATP + H+ ⇌ dCDP + ADP in the cytosol. Cytidylate Kinase (EC 2.7.4.14, 2.7.4.25), encoded by eel:EUBELI_01147 or caer:CSV91_03015.
- ATP + dCDP ⇌ ADP + dCTP in the cytosol. Dcdp Phosphotransferase (EC 2.7.4.6), encoded by cgo:Corgl_1205.
- CTP + trdrd ⇌ dCTP + H2O + trdox in the cytosol. 2'-Deoxyuridine 5'-Triphosphate:Oxydized-Thioredoxin 2'-Oxidoreductase (EC 1.17.4.2), encoded by cst:CLOST_2257.
- trdox + NADPH + H+ ⇌ trdrd + NADP in the cytosol. Thioredoxin Reductase (Nadph) (EC 1.6.4.5, 1.8.1.9), encoded by cgo:Corgl_0966 or psim:KR76_26690 or emt:CPZ25_015905.
- UTP + trdrd ⇌ dUTP + H2O + trdox in the cytosol. 2'-Deoxyuridine 5'-Triphosphate:Oxydized-Thioredoxin 2'-Oxidoreductase (EC 1.17.4.2), encoded by cst:CLOST_2257.
- H2O + dUTP → dUMP + PPi + 2 H+ in the cytosol. Dutp Pyrophosphatase (EC 3.6.1.19, 3.6.1.23), encoded by gct:GC56T3_0826 or ntr:B0W44_04475 or cgo:Corgl_0969 or caer:CSV91_05595.
- ATP + H+ + dUMP ⇌ dUDP + ADP in the cytosol. ATP:dUMP phosphotransferase (EC 2.7.4.4, 2.7.4.9), encoded by cgo:Corgl_0429.
- UDP + trdrd ⇌ H2O + dUDP + trdox in the cytosol. 2'-Deoxyuridine 5'-diphosphate:oxidized-thioredoxin (EC 1.17.4.1), encoded by fsa:C5Q98_04470.
- ATP + dUDP ⇌ ADP + dUTP in the cytosol. Dudp Phosphotransferase (EC 2.7.4.6), encoded by cgo:Corgl_1205.
- 5-10-Methylenetetrahydrofolate + dUMP → dTMP + Dihydrofolate in the cytosol. 5,10-Methylenetetrahydrofolate:dUMP C-methyltransferase (EC 2.1.1.45), encoded by caer:CSV91_02360.
- dTMP + ATP + H+ ⇌ dTDP + ADP in the cytosol. Thymidylate Kinase (EC 2.7.4.12, 2.7.4.13, 2.7.4.9), encoded by cgo:Corgl_0429.
- ATP + dTDP ⇌ TTP + ADP in the cytosol. Dtdp Phosphotransferase (EC 2.7.4.6), encoded by cgo:Corgl_1205.
- H2O + H+ + dCMP ⇌ NH3 + dUMP in the cytosol. Dcmp Aminohydrolase (EC 3.5.4.12), encoded by pcat:Pcatena_02590.
- ATP + CDP ⇌ ADP + CTP in the cytosol. ATP:CDP phosphotransferase (EC 2.7.4.6), encoded by cgo:Corgl_1205.
- CTP + H2O → PPi + CMP + 2 H+ in the cytosol. Ctp Diphosphohydrolase (Diphosphate-Forming) (EC 3.6.1.-, 3.6.1.65, 3.6.1.8), encoded by roo:G5S37_30000.
- H2O + UDP-glucose → 2 H+ + Glucose-1-phosphate + UMP in the cytosol. Udpglucose Pyrophosphohydrolase (EC 3.6.1.45, 3.6.1.8, 3.6.1.9), encoded by roo:G5S37_30000.
- Thymidine + Phosphate ⇌ Thymine + deoxyribose-1-phosphate in the cytosol. Thymidine:Phosphate Deoxy-Alpha-D-Ribosyltransferase (EC 2.4.2.2, 2.4.2.4), encoded by cgo:Corgl_0515.
- Deoxyuridine + Phosphate ⇌ Uracil + deoxyribose-1-phosphate in the cytosol. deoxyuridine:orthophosphate 2-deoxy-D-ribosyltransferase (EC 2.4.2.1, 2.4.2.23, 2.4.2.3), encoded by cgo:Corgl_0521 or cgo:Corgl_0515 or olo:ADJ70_08330.
- Uridine + Phosphate ⇌ Uracil + Ribose 1-phosphate in the cytosol. Uridine:Phosphate Alpha-D-Ribosyltransferase (EC 2.4.2.2, 2.4.2.3), encoded by cgo:Corgl_0515.
- O2 + Uracil + FMNH2 → (2Z)-3-(carbamoylamino)prop-2-eneperoxoic acid + FMN in the cytosol. Uracil,Fmnh2:Oxygen Oxidoreductase (Uracil Hydroxylating, Ring-Opening) (EC 1.14.99.46), encoded by hyb:Q5W_04360.
- Cytosine + Ribose 1-phosphate → Cytidine + Phosphate in the cytosol. Cytidine:orthophosphate alpha-D-ribosyltransferase (EC 2.4.2.2), encoded by cgo:Corgl_0515.
- H2O + H+ + Cytidine ⇌ NH3 + Uridine in the cytosol. Cytidine Deaminase (EC 3.5.4.5), encoded by apv:Apar_0146.
- Deoxycytidine + H2O + H+ ⇌ NH3 + Deoxyuridine in the cytosol. Deoxycytidine aminohydrolase (EC 3.5.4.14, 3.5.4.5), encoded by apv:Apar_0146.
- ATP + UDP ⇌ ADP + UTP in the cytosol. ATP:UDP phosphotransferase (EC 2.7.4.6), encoded by cgo:Corgl_1205.
- H2O + UTP → PPi + 2 H+ + UMP in the cytosol. Uridine triphosphate pyrophosphohydrolase (EC 3.6.1.19, 3.6.1.8), encoded by roo:G5S37_30000.
- H2O + ATP + L-Glutamine + UTP → ADP + Phosphate + L-Glutamate + CTP + 2 H+ in the cytosol. CTP synthase (EC 6.3.4.2), encoded by hhm:BN341_18130 or caer:CSV91_01495.
- ATP + NH3 + UTP → ADP + Phosphate + CTP + 2 H+ in the cytosol. Utp:Ammonia Ligase (Adp-Forming) (EC 6.3.4.2), encoded by hhm:BN341_18130 or caer:CSV91_01495.
- 2'-Deoxy-5-hydroxymethylcytidine-5'-diphosphate + ATP ⇌ 2'-Deoxy-5-hydroxymethylcytidine-5'-triphosphate + ADP in the cytosol. Atp:2'-Deoxy-5-Hydroxymethylcytidine-5'-Diphosphate Phosphotransferase (EC 2.7.4.6), encoded by cgo:Corgl_1205.
- H+ + Orotidylic acid → CO2 + UMP in the cytosol. ODCase (EC 4.1.1.23), encoded by caer:CSV91_03360.

Subsystem: Pyrimidine metabolism